Transport [c, p] in Saccharomyces cerevisiae S288C
Subsystem of The Consensus Genome-Scale Metabolic Model of Yeast (nsdeshmukh306-ai/cncm-i745-digital-twin), a genome-scale metabolic model of Saccharomyces cerevisiae S288C. It holds 45 reactions and 4 genes.

reaction | equation | compartment | EC | gene rule | PMID
r_1111: ADP/ATP transporter | ADP [peroxisome] + ATP [cytoplasm] + H+ [peroxisome] => ADP [cytoplasm] + ATP [peroxisome] + H+ [cytoplasm] | several | - | ANT1 | -
r_1116: AMP/ATP transporter | AMP [peroxisome] + ATP [cytoplasm] + H+ [peroxisome] => AMP [cytoplasm] + ATP [peroxisome] + H+ [cytoplasm] | several | - | ANT1 | -
r_1236: octadecanoate (n-C18:0) transport | stearate [cytoplasm] <=> stearate [peroxisome] | several | - | PXA2 and PXA1 | 8993619
r_1610: 4-hydroxy-2-oxoglutarate transport | 4-hydroxy-2-oxoglutarate [cytoplasm] <=> 4-hydroxy-2-oxoglutarate [peroxisome] | several | - | - | -
r_1638: acetylcarnitine transport | O-acetylcarnitine [peroxisome] => O-acetylcarnitine [cytoplasm] | several | - | - | -
r_1647: AKG transporter, peroxisome | 2-oxoglutarate [cytoplasm] <=> 2-oxoglutarate [peroxisome] | several | - | - | -
r_1659: aspartate-glutamate transporter | L-aspartate [cytoplasm] + L-glutamate [peroxisome] <=> L-aspartate [peroxisome] + L-glutamate [cytoplasm] | several | - | - | -
r_1673: carnitine transport | (R)-carnitine [cytoplasm] => (R)-carnitine [peroxisome] | several | - | - | -
r_1674: carnitine-acetylcarnitine carrier | (R)-carnitine [cytoplasm] + O-acetylcarnitine [peroxisome] => (R)-carnitine [peroxisome] + O-acetylcarnitine [cytoplasm] | several | - | - | -
r_1695: CO2 transport | CO2 [cytoplasm] <=> CO2 [peroxisome] | several | - | - | -
r_1700: coenzyme A transport | CoA [peroxisome] <=> CoA [cytoplasm] | several | - | - | -
r_1747: diphosphate transport | diphosphate [cytoplasm] <=> diphosphate [peroxisome] | several | - | - | -
r_1770: fatty acid transport | decanoate [cytoplasm] <=> decanoate [peroxisome] | several | - | FAT1 | -
r_1771: fatty acid transport | laurate [cytoplasm] <=> laurate [peroxisome] | several | - | PXA2 and PXA1 | -
r_1772: fatty acid transport | myristate [cytoplasm] <=> myristate [peroxisome] | several | - | PXA2 and PXA1 | -
r_1774: fatty acid transport | palmitate [cytoplasm] <=> palmitate [peroxisome] | several | - | PXA2 and PXA1 | -
r_1775: fatty acid transport | palmitoleate [cytoplasm] <=> palmitoleate [peroxisome] | several | - | FAT1 | -
r_1776: fatty acid transport | octanoate [cytoplasm] <=> octanoate [peroxisome] | several | - | - | -
r_1817: glyoxylate transport | glyoxylate [cytoplasm] <=> glyoxylate [peroxisome] | several | - | - | -
r_1830: H+ diffusion | H+ [cytoplasm] <=> H+ [peroxisome] | several | - | - | -
r_1885: L-erythro-4-hydroxyglutamate transport | erythro-4-hydroxy-L-glutamic acid [cytoplasm] <=> erythro-4-hydroxy-L-glutamic acid [peroxisome] | several | - | - | -
r_1971: NMN transport | NMN [cytoplasm] <=> NMN [peroxisome] | several | - | - | -
r_1980: O2 transport | oxygen [cytoplasm] <=> oxygen [peroxisome] | several | - | - | -
r_1991: oxidized thioredoxin transport | TRX1 disulphide [cytoplasm] <=> TRX1 disulphide [peroxisome] | several | - | - | -
r_2037: reduced thioredoxin transport | TRX1 [cytoplasm] <=> TRX1 [peroxisome] | several | - | - | -
r_2087: tyrosine transport | L-tyrosine [cytoplasm] <=> L-tyrosine [peroxisome] | several | - | - | -
r_2098: water diffusion | H2O [cytoplasm] <=> H2O [peroxisome] | several | - | - | -
r_2219: fatty acyl-CoA transport via ABC system (C12:0) | ATP [cytoplasm] + H2O [cytoplasm] + lauroyl-CoA [cytoplasm] => ADP [cytoplasm] + H+ [cytoplasm] + lauroyl-CoA [peroxisome] + phosphate [cytoplasm] | several | - | PXA2 and PXA1 | 17010456
r_2220: fatty acyl-CoA transport via ABC system (C14:0) | ATP [cytoplasm] + H2O [cytoplasm] + myristoyl-CoA [cytoplasm] => ADP [cytoplasm] + H+ [cytoplasm] + myristoyl-CoA [peroxisome] + phosphate [cytoplasm] | several | - | PXA2 and PXA1 | 17010456
r_2221: fatty acyl-CoA transport via ABC system (C16:0) | ATP [cytoplasm] + H2O [cytoplasm] + palmitoyl-CoA [cytoplasm] => ADP [cytoplasm] + H+ [cytoplasm] + palmitoyl-CoA [peroxisome] + phosphate [cytoplasm] | several | - | PXA2 and PXA1 | 17010456
r_2222: fatty acyl-CoA transport via ABC system (C16:1) | ATP [cytoplasm] + H2O [cytoplasm] + palmitoleoyl-CoA(4-) [cytoplasm] => ADP [cytoplasm] + H+ [cytoplasm] + phosphate [cytoplasm] + palmitoleoyl-CoA(4-) [peroxisome] | several | - | PXA2 and PXA1 | 17010456
r_2223: fatty acyl-CoA transport via ABC system (C18:0) | ATP [cytoplasm] + H2O [cytoplasm] + stearoyl-CoA [cytoplasm] => ADP [cytoplasm] + H+ [cytoplasm] + phosphate [cytoplasm] + stearoyl-CoA [peroxisome] | several | - | PXA2 and PXA1 | 17010456
r_2224: fatty acyl-CoA transport via ABC system (C18:1) | ATP [cytoplasm] + H2O [cytoplasm] + oleoyl-CoA [cytoplasm] => ADP [cytoplasm] + H+ [cytoplasm] + oleoyl-CoA [peroxisome] + phosphate [cytoplasm] | several | - | PXA2 and PXA1 | 17010456
r_2225: fatty acyl-CoA transport via ABC system (C20:0) | ATP [cytoplasm] + H2O [cytoplasm] + icosanoyl-CoA [cytoplasm] => ADP [cytoplasm] + H+ [cytoplasm] + phosphate [cytoplasm] + icosanoyl-CoA [peroxisome] | several | - | PXA2 and PXA1 | 17010456
r_2226: fatty acyl-CoA transport via ABC system (C22:0) | ATP [cytoplasm] + H2O [cytoplasm] + docosanoyl-CoA [cytoplasm] => ADP [cytoplasm] + H+ [cytoplasm] + phosphate [cytoplasm] + docosanoyl-CoA [peroxisome] | several | - | PXA2 and PXA1 | 17010456
r_2227: fatty acyl-CoA transport via ABC system (C24:0) | ATP [cytoplasm] + H2O [cytoplasm] + tetracosanoyl-CoA [cytoplasm] => ADP [cytoplasm] + H+ [cytoplasm] + phosphate [cytoplasm] + tetracosanoyl-CoA [peroxisome] | several | - | PXA2 and PXA1 | 17010456
r_2228: fatty acyl-CoA transport via ABC system (C26:0) | ATP [cytoplasm] + H2O [cytoplasm] + hexacosanoyl-CoA [cytoplasm] => ADP [cytoplasm] + H+ [cytoplasm] + hexacosanoyl-CoA [peroxisome] + phosphate [cytoplasm] | several | - | PXA2 and PXA1 | 17010456
r_2229: butyrate (n-C4:0) transport, cytoplasm-peroxisome | butyrate [cytoplasm] <=> butyrate [peroxisome] | several | - | - | -
r_2230: hexanoate (n-C6:0) transport, cytoplasm-peroxisome | hexanoate [cytoplasm] <=> hexanoate [peroxisome] | several | - | - | -
r_2231: octadecenoate (n-C18:1) transport, cytoplasm-peroxisome | oleate [cytoplasm] <=> oleate [peroxisome] | several | - | PXA2 and PXA1 | -
r_4601: 3-(4-hydroxyphenyl)pyruvate transport | 3-(4-hydroxyphenyl)pyruvate [cytoplasm] + H+ [cytoplasm] <=> 3-(4-hydroxyphenyl)pyruvate [peroxisome] + H+ [peroxisome] | several | - | - | -
r_4686: propionate transport, cytosol | propionate [peroxisome] <=> propionate [cytoplasm] | several | - | - | -
r_1688: citrate/isocitrate antiport | citrate [cytoplasm] + isocitrate [peroxisome] <=> citrate [peroxisome] + isocitrate [cytoplasm] | several | - | - | -
r_1689: citrate/malate antiport | (S)-malate [cytoplasm] + citrate [peroxisome] <=> (S)-malate [peroxisome] + citrate [cytoplasm] | several | - | - | -
r_1930: malate/oxaloacetate shuttle | (S)-malate [peroxisome] + oxaloacetate [cytoplasm] <=> (S)-malate [cytoplasm] + oxaloacetate [peroxisome] | several | - | - | -

Genes: ANT1, PXA2, PXA1, FAT1